metaCyc (sthiele/pyasp): chondroitin sulfate biosynthesis (late stages)
Organism: an organism or community that the file does not name
4 reactions.
The model file names no subsystems; reactions are grouped by the subsystem or pathway that their identifiers have in BiGG, VMH, KEGG or MetaCyc, so a group may be only a fragment of its pathway.

1. 3'-phosphoadenylyl-sulfate:chondroitin 4'-sulfotransferase
   [chondroitin]-N-acetyl-galactosamine: C8H13NO6R2R1 + phosphoadenosine-5'-phosphosulfate: C10H11N5O13P2S <=> [chondroitin]-4-O-sulfo-N-acetylgalactosamine: C8H12NO9R2R1S + adenosine 3',5'-bisphosphate: C10H11N5O10P2  (CCO-CYTOSOL)

2. 3'-phosphoadenylyl-sulfate:[dermatan]-4-O-sulfo-N-acetyl-D-galactosamine 6-O-sulfotransferase
   [chondroitin]-4-O-sulfo-N-acetylgalactosamine: C8H12NO9R2R1S + phosphoadenosine-5'-phosphosulfate: C10H11N5O13P2S <=> [chondroitin]-4-O,6-O-bissulfo-N-acetylgalactosamine: C8H11NO12R2R1S2 + adenosine 3',5'-bisphosphate: C10H11N5O10P2  (CCO-CYTOSOL)

3. 3'-phosphoadenosine 5'-phosphosulfate (PAPS):chondroitin sulfate sulfotransferase
   [chondroitin]-N-acetyl-galactosamine: C8H13NO6R2R1 + phosphoadenosine-5'-phosphosulfate: C10H11N5O13P2S <=> [chondroitin]-6-O-sulfo-N-acetylgalactosamine: C8H13NO9R2R1S + adenosine 3',5'-bisphosphate: C10H11N5O10P2  (CCO-CYTOSOL)

4. [chondroitin sulfate]-D-glucuronyl 2-Osulfotransferase
   [chondroitin]-beta-D-glucuronate: C6H7O7R1R2 + phosphoadenosine-5'-phosphosulfate: C10H11N5O13P2S <=> [chondroitin-sulfate]-2-O-sulfo-beta-D-glucuronate: C6H7O10R1R2S + adenosine 3',5'-bisphosphate: C10H11N5O10P2  (CCO-CYTOSOL)